Organism: Bos taurus
Category: Metabolic

Reactions
1. NADH + Dihydroxyacetone phosphate + Hydrogen Ion => NAD + Glycerol 3-phosphate; enzyme: Glycerol-3-phosphate dehydrogenase [NAD(+)], cytoplasmic (GPD1)
2. Tetradecanoyl-CoA + Glycerol 3-phosphate => Coenzyme A + LPA(14:0/0:0); enzyme: Dihydroxyacetone phosphate acyltransferase (GNPAT)
3. Transport: LPA(14:0/0:0) [Mitochondrial Outer Membrane] => LPA(14:0/0:0) [Endoplasmic Reticulum Membrane]
4. alpha-Linolenoyl-CoA + LPA(14:0/0:0) => Coenzyme A + PA(14:0/18:3(9Z,12Z,15Z)); enzyme: 1-acyl-sn-glycerol-3-phosphate acyltransferase alpha (AGPAT1)
5. Water + PA(14:0/18:3(9Z,12Z,15Z)) => DG(14:0/18:3(9Z,12Z,15Z)/0:0) + Phosphate; enzyme: Lipin 1 (LPIN1)
6. DG(14:0/18:3(9Z,12Z,15Z)/0:0) + Docosadienoyl-CoA => Coenzyme A + TG(14:0/18:3(9Z,12Z,15Z)/22:2(13Z,16Z)); enzyme: Diacylglycerol O-acyltransferase 1 (DGAT1)

Linked pathways
Glycolysis via Dihydroxyacetone phosphate

Proteins
Glycerol-3-phosphate dehydrogenase [NAD(+)], cytoplasmic (GPD1, Q5EA88); Dihydroxyacetone phosphate acyltransferase (GNPAT, A4IF87); Lipin 1 (LPIN1, E1BPE8); Diacylglycerol O-acyltransferase 1 (DGAT1, Q8MK44); 1-acyl-sn-glycerol-3-phosphate acyltransferase alpha (AGPAT1, Q95JH2)

Metabolites
Coenzyme A; DG(14:0/18:3(9Z,12Z,15Z)/0:0); Dihydroxyacetone phosphate; Docosadienoyl-CoA; Glycerol 3-phosphate; Hydrogen Ion; LPA(14:0/0:0); NAD; NADH; PA(14:0/18:3(9Z,12Z,15Z)); Phosphate; TG(14:0/18:3(9Z,12Z,15Z)/22:2(13Z,16Z)); Tetradecanoyl-CoA; Water; alpha-Linolenoyl-CoA

Description
A triglyceride (TG, triacylglycerol, TAG, or triacylglyceride) is an ester derived from glycerol and three fatty acids. Triglycerides are the main constituents of body fat in humans and other animals, as well as vegetable fat. They are also present in the blood to enable the bidirectional transference of adipose fat and blood glucose from the liver, and are a major component of human skin oils (Wikipedia). De novo biosynthesis of triglycerides is also known as the phosphatidic acid pathway, and it is mainly associated with the liver and adipose tissue. All membrane-localized enzymes are coloured dark green in the image. First, dihydroxyacetone phosphate (or glycerone phosphate) from glycolysis is used by the cytosolic enzyme glycerol-3-phosphate dehydrogenase [NAD(+)] to synthesize sn-glycerol 3-phosphate. Second, the mitochondrial outer membrane enzyme glycerol-3-phosphate acyltransferase esterifies an acyl-group to the sn-1 position of sn-glycerol 3-phosphate to form 1-acyl-sn-glycerol 3-phosphate (lysophosphatidic acid or LPA). The next three steps are localized to the endoplasmic reticulum membrane. The enzyme 1-acyl-sn-glycerol-3-phosphate acyltransferase converts LPA into phosphatidic acid (1,2-diacyl-sn-glycerol 3-phosphate) by esterifying an acyl-group to the sn-2 position of the glycerol backbone. Next, magnesium-dependent phosphatidate phosphatase catalyzes the conversion of phosphatidic acid into diacylglycerol. Last, the enzyme diacylglycerol O-acyltransferase synthesizes triacylglycerol from diacylglycerol and a fatty acyl-CoA.

Pathway: De Novo Triacylglycerol Biosynthesis TG(14:0/18:3(9Z,12Z,15Z)/22:2(13Z,16Z)) (SMP0072909, PW073925)